Triacylglycerol Metabolism TG(15:0/18:0/18:0) (SMP0006934, PW007792)

Organism: Saccharomyces cerevisiae
Category: Metabolite Pathway / Metabolic

Description
A triglyceride (TG, triacylglycerol, TAG, or triacylglyceride) is an ester derived from glycerol and three fatty acids. The biosynthesis of triacylglycerol is localized to the endoplasmic reticulum membrane and starts with glycerol 3-phosphate reacting with acyl-CoA through a glycerol-3-phosphate O-acyltransferase resulting in the release of lysophosphatidic acid (LPA). This, in turn, reacts with an acyl-CoA through a lipase complex resulting in the release of CoA and phosphatidic acid. Phosphatidic acid reacts with water through a phosphatidic acid phosphohydrolase 1 resulting in the release of a phosphate and a diacylglycerol. This reaction can be reversed through a CTP-dependent diacylglycerol kinase. The diacylglycerol reacts in the endoplasmic reticulum with an acyl-CoA through a diacylglycerol O-acyltransferase resulting in the release of coenzyme A and a triacylglycerol. Triacylglycerol metabolism begins with a reaction with water through lipase resulting in the release of a fatty acid, hydrogen ion, and a diacylglycerol. Diacylglycerol then reacts with a lipase 3 resulting in the release of a fatty acid and a monoacylglycerol. Monoacylglycerol reacts with monoglyceride lipase resulting in the release of a fatty acid in glycerol.

Reactions
1. long-chain fatty acyl-CoA + Glycerol 3-phosphate => Coenzyme A + LPA(15:0/0:0); catalyst: glycerol-3-phosphate O-acyltransferase / dihydroxyacetone phosphate acyltransferase (GPT2); EC 2.3.1.15,2.3.1.42
2. long-chain fatty acyl-CoA + LPA(15:0/0:0) => Coenzyme A + PA(16:0/16:0); catalyst: oleoyl-CoA: lysophosphatidate acyltransferase (LOA1, ALE1, TGL4, SLC1, TGL5); EC 2.3.1.23,2.3.1.51
3. Water + PA(16:0/16:0) => DG(15:0/18:0/0:0) + Phosphate; catalyst: Phosphatidic acid phosphohydrolase 1 (PAH1); EC 3.1.3.4
4. Water + DG(15:0/18:0/0:0) => Palmitic acid + Hydrogen Ion + MG(18:0/0:0/0:0); catalyst: Lipase 3 (TGL3); EC 3.1.1.3
5. DG(15:0/18:0/0:0) + MG(18:0/0:0/0:0) => TG(15:0/18:0/18:0)
6. Water + TG(15:0/18:0/18:0) => Hydrogen Ion + DG(15:0/18:0/0:0) + Fatty Acid; catalyst: triacylglycerol lipase complex (TGL3, TGL4, TGL5, TGL1, TGL2); EC 3.1.1.13
7. Cytidine triphosphate + DG(15:0/18:0/0:0) => CDP + Hydrogen Ion + PA(16:0/16:0); catalyst: CTP-dependent diacylglycerol kinase 1 (DGK1); EC 2.7.1.174
8. DG(15:0/18:0/0:0) + long-chain fatty acyl-CoA => Coenzyme A + TG(15:0/18:0/18:0); catalyst: Diacylglycerol O-acyltransferase 1 (DGA1); EC 2.3.1.20,2.3.1.22
9. Water + MG(18:0/0:0/0:0) => Glycerol + Palmitic acid + Hydrogen Ion; catalyst: Monoglyceride lipase (YJU3); EC 3.1.1.23
10. long-chain fatty acyl-CoA + Glycerol 3-phosphate => Coenzyme A + LPA(15:0/0:0); catalyst: Glycerol-3-phosphate O-acyltransferase (GPT2, SCT1); EC 2.3.1.15,2.3.1.42

Proteins
Lipase 3 (TGL3, P40308); Lipase 2 (TGL2, P54857); Lipase 5 (TGL5, Q12043); Lipase 4 (TGL4, P36165); Diacylglycerol O-acyltransferase 1 (DGA1, Q08650); Sterol esterase TGL1 (TGL1, P34163); Monoglyceride lipase (YJU3, P28321); Glycerol-3-phosphate O-acyltransferase 2 (GPT2, P36148); Glycerol-3-phosphate O-acyltransferase 1 (SCT1, P32784); acyl-CoA:lyso-phospholipid acyltransferase (ALE1, Q08548); Probable 1-acyl-sn-glycerol-3-phosphate acyltransferase (SLC1, P33333); Lysophosphatidic acid:oleoyl-CoA acyltransferase 1 (LOA1, Q06508); glycerol-3-phosphate O-acyltransferase / dihydroxyacetone phosphate acyltransferase (GPT2, P36148); CTP-dependent diacylglycerol kinase 1 (DGK1, Q12382); Phosphatidic acid phosphohydrolase 1 (PAH1, P32567)

Metabolites
CDP; Coenzyme A; Cytidine triphosphate; DG(15:0/18:0/0:0); Fatty Acid; Glycerol; Glycerol 3-phosphate; Hydrogen Ion; LPA(15:0/0:0); MG(18:0/0:0/0:0); PA(16:0/16:0); Palmitic acid; Phosphate; TG(15:0/18:0/18:0); Water; long-chain fatty acyl-CoA

References
PMID 10515935, PMID 16916618, PMID 16267052, PMID 22345606, PMID 11544256, PMID 8196765, PMID 24374639, PMID 7608137, PMID 1332308, PMID 9169874, PMID 8972579, PMID 8203164, PMID 8408076, PMID 9169867